AGORA2 Streptococcus agalactiae GB00887: Alanine and aspartate metabolism
Organism: Streptococcus agalactiae GB00887
8 reactions and 8 genes.

- L-alanine ⇌ D-alanine in the cytosol. Alanine Racemase (EC 5.1.1.1), encoded by 1154936.3.1282.peg. Rhea 20252; KEGG R00401; MetaNetX MNXR95693.
- 2 D-alanine + ATP → ADP + D-Alanyl-D-alanine + H+ + phosphate in the cytosol. D-alanine--D-alanine ligase (EC 6.3.2.4), no gene assigned. MetaNetX MNXR614.
- N-acetyl-L-aspartate(2-) + H2O → Acetate + L-aspartate in the cytosol. N-Acetyl-L-Aspartate Amidohydrolase (EC 3.5.1.15), encoded by SAG0345_RS114045. MetaNetX MNXR101806.
- L-aspartate + ATP + L-citrulline ⇌ AMP + N(omega)-(L-Arginino)succinate + H+ + Diphosphate in the cytosol. argininosuccinate synthase, reversible (EC 6.3.4.5), encoded by 1154936.3.1998_23.peg. MetaNetX MNXR783.
- N(omega)-(L-Arginino)succinate ⇌ L-arginine + Fumarate in the cytosol. Argininosuccinate Lyase (EC 4.3.2.1), encoded by 1154936.3.1999_26.peg or 1154936.3.629_25.peg. Rhea 24023; KEGG R01086; MetaNetX MNXR95948.
- L-aspartate + ATP + Ammonium → AMP + L-asparagine + H+ + Diphosphate in the cytosol. asparagine synthetase (EC 6.3.1.1), encoded by 1154936.3.1659.peg. MetaNetX MNXR81756.
- L-asparagine + H2O → L-aspartate + Ammonium in the cytosol. L-Asparagine Amidohydrolase / Cyanoamino Acid Metabolism / Nitrogen Metabolism Ec:3.5.1.1 Ec:3.5.1.38, encoded by 1154936.3.1287_15.peg. MetaNetX MNXR81754.
- 2-Oxoglutarate + L-aspartate ⇌ L-glutamate + Oxaloacetate in the cytosol. Aspartate Transaminase (EC 2.6.1.1), encoded by 1154936.3.1586.peg. Rhea 21827; KEGG R00355; MetaNetX MNXR96079.

Genes: 1154936.3.1282.peg, 1154936.3.1999_26.peg, 1154936.3.629_25.peg, 1154936.3.1998_23.peg, 1154936.3.1659.peg, 1154936.3.1586.peg, SAG0345_RS114045, 1154936.3.1287_15.peg